Riboflavin metabolism in Nitratiruptor sp. (strain SB155-2)
Subsystem of Path2Models BMID000000140801, a genome-scale metabolic model of Nitratiruptor sp. (strain SB155-2). It holds 11 reactions and 13 genes.
The model assigns no subsystems; reactions are grouped by the KEGG pathway of their KEGG reaction, so a group may be only a fragment of its pathway. Arrows are two-way because the pipeline did not curate directions.

reaction | equation | compartment | EC | gene rule | PMID
MNXR55426_i: ATP:FMN adenylyltransferase | H(+) + ATP + flavin mononucleotide <-> diphosphate(3-) + FAD | intracellular | 2.7.7.2 | NIS_1131 or MetaCyc_GHA5_1170_MONOMER | -
MNXR2835_i: GTP 7,8-8,9-dihydrolase (diphosphate-forming) | 3 H2O + GTP <-> 2 H(+) + diphosphate(3-) + formate + 2,5-diamino-4-hydroxy-6-(5-phosphonatoribosylamino)pyrimidine(3-) | intracellular | 3.5.4.25 | NIS_0359 or NIS_0682 or MetaCyc_GHA5_379_MONOMER or MetaCyc_GHA5_715_MONOMER | -
MNXR1583_i: 2,5-Diamino-6-hydroxy-4-(5-phosphoribosylamino)-pyrimidine 2-aminohydrolase | H(+) + H2O + 2,5-diamino-4-hydroxy-6-(5-phosphonatoribosylamino)pyrimidine(3-) <-> NH4(+) + 5-amino-6-(5-phospho-D-ribosylamino)uracil | intracellular | 3.5.4.26 | NIS_0424 or MetaCyc_GHA5_449_MONOMER | -
MNXR745_i: 5-amino-6-(5-phosphoribitylamino)uracil:NADP+ 1'-oxidoreductase | H(+) + 5-amino-6-(5-phospho-D-ribosylamino)uracil + NADPH <-> 5-amino-6-(5-phospho-D-ribitylamino)uracil + NADP(+) | intracellular | 1.1.1.193 | NIS_0424 or MetaCyc_GHA5_449_MONOMER | -
MNXR4352_i: R07280 | 5-amino-6-(D-ribitylamino)uracil + phosphate <-> 5-amino-6-(5-phospho-D-ribitylamino)uracil + H2O | intracellular | 3.1.3.- | - | -
MNXR55424_i: FMNH2:NADP+ oxidoreductase | 2 H(+) + flavin mononucleotide + NADPH <-> FMNH2 + NADP(+) | intracellular | 1.5.1.-, 1.5.1.29, 1.5.1.38, 1.5.1.39 | MetaCyc_GHA5_1902_MONOMER | -
MNXR55201_i: D-ribulose 5-phosphate formate-lyase (L-3,4-dihydroxybutan-2-one 4-phosphate-forming) | H(+) + 1-deoxy-L-glycero-tetrulose 4-phosphate + formate <-> D-ribulose 5-phosphate(2-) | intracellular | 4.1.99.12 | NIS_0682 or MetaCyc_GHA5_715_MONOMER | -
MNXR55877_i: ATP:riboflavin 5'-phosphotransferase | H(+) + flavin mononucleotide + ADP <-> riboflavin + ATP | intracellular | 2.7.1.26 | NIS_1131 or MetaCyc_GHA5_1170_MONOMER | -
MNXR4584_i: 6,7-Dimethyl-8-(1-D-ribityl)lumazine:6,7-dimethyl-8-(1-D-ribityl)lumazine 2,3-butanediyltransferase | H(+) + riboflavin + 5-amino-6-(D-ribitylamino)uracil <-> H(+) + 2 6,7-dimethyl-8-(1-D-ribityl)lumazine | intracellular | 2.5.1.9 | NIS_1588 or MetaCyc_GHA5_1406_MONOMER or MetaCyc_GHA5_1633_MONOMER | -
MNXR55878_i: 5-amino-6-(D-ribitylamino)uracil butanedionetransferase | H(+) + 6,7-dimethyl-8-(1-D-ribityl)lumazine + 2 H2O + phosphate <-> H(+) + 1-deoxy-L-glycero-tetrulose 4-phosphate + 5-amino-6-(D-ribitylamino)uracil | intracellular | 2.5.1.78, 2.5.1.9 | NIS_1361 or MetaCyc_GHA5_1406_MONOMER | -
MNXR57281_i: CTP:riboflavin 5'-phosphotransferase | H(+) + CDP + flavin mononucleotide <-> riboflavin + CTP(3-) | intracellular | 2.7.1.161 | NIS_1131 | -